# Cardiolipin Biosynthesis CL(i-14:0/i-14:0/i-14:0/i-16:0) (SMP0062446, PW063398)

Organism: Homo sapiens
Category: Disease

## Summary
Cardiolipin (CL) is an important component of the inner mitochondrial membrane where it constitutes about 20% of the total lipid composition. It is essential for the optimal function of numerous enzymes that are involved in mitochondrial energy metabolism. (Wikipedia) Cardiolipin biosynthesis occurs mainly in the mitochondria, but there also exists an alternative synthesis route for CDP-diacylglycerol that takes place in the endoplasmic reticulum. This second route may supplement this pathway. All membrane-localized enzymes are coloured dark green in the image. First, dihydroxyacetone phosphate (or glycerone phosphate) from glycolysis is used by the cytosolic enzyme glycerol-3-phosphate dehydrogenase [NAD(+)] to synthesize sn-glycerol 3-phosphate. Second, the mitochondrial outer membrane enzyme glycerol-3-phosphate acyltransferase esterifies an acyl-group to the sn-1 position of sn-glycerol 3-phosphate to form 1-acyl-sn-glycerol 3-phosphate (lysophosphatidic acid or LPA). Third, the enzyme 1-acyl-sn-glycerol-3-phosphate acyltransferase converts LPA into phosphatidic acid (PA or 1,2-diacyl-sn-glycerol 3-phosphate) by esterifying an acyl-group to the sn-2 position of the glycerol backbone. PA is then transferred to the inner mitochondrial membrane to continue cardiolipin synthesis. Fourth, magnesium-dependent phosphatidate cytidylyltransferase catalyzes the conversion of PA into CDP-diacylglycerol. Fifth, CDP-diacylglycerol--glycerol-3-phosphate 3-phosphatidyltransferase synthesizes phosphatidylglycerophosphate (PGP). Sixth, phosphatidylglycerophosphatase and protein-tyrosine phosphatase dephosphorylates PGP to form phosphatidylglycerol (PG). Last, cardiolipin synthase catalyzes the synthesis of cardiolipin by transferring a phosphatidyl group from a second CDP-diacylglycerol to PG. It requires a divalent metal cation cofactor. Newly synthesized cardiolipins undergo remodeling, a process carried out by the enzyme tafazzin. A mutated tafazzin gene disrupts this post-synthetic remodeling and causes Barth syndrome (BTHS), an X-linked human disease (PMID: 16973164). BTHS patients seem to lack acyl specificity and consequently, many potential cardiolipin species can exist (PMID: 16226238).

## Reactions and transport
1. NADH + Dihydroxyacetone phosphate + Hydrogen Ion => NAD + Glycerol 3-phosphate; catalyst: Glycerol-3-phosphate dehydrogenase [NAD(+)], cytoplasmic (GPD1)
2. Isotetradecanoyl-CoA + Glycerol 3-phosphate => Coenzyme A + LPA(i-14:0/0:0); catalyst: Glycerol-3-phosphate acyltransferase 1, mitochondrial (GPAM)
3. LPA(i-14:0/0:0) + Isotetradecanoyl-CoA => Coenzyme A + PA(i-14:0/i-14:0); catalyst: 1-acyl-sn-glycerol-3-phosphate acyltransferase epsilon (AGPAT5)
4. PA(i-14:0/i-14:0) + Cytidine triphosphate => CDP-DG(i-14:0/i-14:0) + Pyrophosphate; catalyst: Phosphatidate cytidylyltransferase 2 (CDS2); EC 2.7.7.41
5. CDP-DG(i-14:0/i-14:0) + Glycerol 3-phosphate => Cytidine monophosphate + PGP(i-14:0/i-14:0); catalyst: CDP-diacylglycerol--glycerol-3-phosphate 3-phosphatidyltransferase, mitochondrial (PGS1); EC 2.7.8.5
6. PGP(i-14:0/i-14:0) + Water => PG(i-14:0/i-14:0) + Phosphate; catalyst: Phosphatidylglycerophosphatase and protein-tyrosine phosphatase 1 (PTPMT1)
7. PG(i-14:0/i-14:0) + CDP-DG(i-14:0/i-16:0) => Cytidine monophosphate + CL(i-14:0/i-14:0/i-14:0/i-16:0); catalyst: Cardiolipin synthase (CRLS1)

## Linked pathways
Glycolysis via Dihydroxyacetone phosphate

## Proteins
Phosphatidate cytidylyltransferase 2 (CDS2, O95674); Cardiolipin synthase (CRLS1, Q9UJA2); CDP-diacylglycerol--glycerol-3-phosphate 3-phosphatidyltransferase, mitochondrial (PGS1, Q32NB8); Glycerol-3-phosphate acyltransferase 1, mitochondrial (GPAM, Q9HCL2); Glycerol-3-phosphate dehydrogenase [NAD(+)], cytoplasmic (GPD1, P21695); Phosphatidylglycerophosphatase and protein-tyrosine phosphatase 1 (PTPMT1, Q8WUK0); 1-acyl-sn-glycerol-3-phosphate acyltransferase epsilon (AGPAT5, Q9NUQ2)

## Metabolites
CDP-DG(i-14:0/i-14:0); CDP-DG(i-14:0/i-16:0); CL(i-14:0/i-14:0/i-14:0/i-16:0); Coenzyme A; Cytidine monophosphate; Cytidine triphosphate; Dihydroxyacetone phosphate; Glycerol 3-phosphate; Hydrogen Ion; Isotetradecanoyl-CoA; LPA(i-14:0/0:0); NAD; NADH; PA(i-14:0/i-14:0); PG(i-14:0/i-14:0); PGP(i-14:0/i-14:0); Phosphate; Pyrophosphate; Water

## References
PMID 16678169, PMID 21173190, PMID 22409430, PMID 18238778, PMID 16460752, PMID 24549054, PMID 7772607, PMID 14702039, PMID 17974005